Organism: Xanthomonas campestris
Category: Metabolite Pathway / Metabolic
Propagated by homology from SMP0002076

Description
Most bacteria, including Escherichia coli, are composed of murein which protects and stabilizes the cell wall. Over half of the murein is broken down by Escherichia coli and recycled for the next generation. The main muropeptide is GlcNAc-anhydro-N-acetylmuramic acid (anhMurNAc)-l-Ala-γ-d-Glu-meso-Dap-d-Ala which enters the cytoplasm by AmpG protein. The peptide is then released from the muropeptide. 1,6-Anhydro-N-acetylmuramic acid (anhMurNAc) is recycled by its conversion to N-acetylglucosamine-phosphate (GlcNAc-P). The sugar is phosphorylated by anhydro-N-acetylmuramic acid kinase (AnmK) to produce MurNAc-P. Etherase cleaves MurNAc-P to produce N-acetyl-D-glucosamine 6-phosphate. The product can undergo further degradation or be recycled into peptidoglycan monomers. The pathway's final product is a peptidoglycan biosynthesis precursor, UDP-N-acetyl-α-D-muramate. The enzyme muropeptide ligase (mpl), attaches the recovered Ala-Glu-DAP tripeptide to the precursor UDP-N-acetyl-α-D-muramate to return to the peptide to the peptidoglycan biosynthetic pathway to synthesize the cell wall.

Pathway: 1,6-Anhydro-N-acetylmuramic Acid Recycling (SMP0680741)